Pyruvate metabolism in Xanthomonas campestris pv. raphani 756C
Subsystem of Path2Models BMID000000142645, a genome-scale metabolic model of Xanthomonas campestris pv. raphani 756C. It holds 36 reactions and 40 genes.
The model assigns no subsystems; reactions are grouped by the KEGG pathway of their KEGG reaction, so a group may be only a fragment of its pathway. Arrows are two-way because the pipeline did not curate directions.

- CoA + acetoacetyl-CoA(4-) <=> 2 acetyl-CoA(4-) in the intracellular. Acetyl-CoA:acetyl-CoA C-acetyltransferase (EC 2.3.1.16, 2.3.1.9), encoded by XCR_1555 or XCR_4333.
- dihydrolipoylprotein + acetyl-CoA(4-) <=> CoA + [Dihydrolipoyllysine-residue acetyltransferase] S-acetyldihydrolipoyllysine in the intracellular. acetyl-CoA:enzyme N6-(dihydrolipoyl)lysine S-acetyltransferase (EC 2.3.1.12), encoded by XCR_0694 or XCR_4083 or XCR_0696 or XCR_1749 or XCR_3927 or XCR_4080 or XCR_4081.
- H(+) + [Dihydrolipoyllysine-residue acetyltransferase] S-acetyldihydrolipoyllysine + Thiamine diphosphate <=> 2-Hydroxyethyl-ThPP + Enzyme N6-(lipoyl)lysine in the intracellular. R03270 (EC 1.2.4.1), encoded by XCR_3927 or XCR_4080 or XCR_4081 or XCR_0694 or XCR_0696 or XCR_1749 or XCR_4083.
- H(+) + H(+) + pyruvate + Thiamine diphosphate <=> CO(2) + 2-Hydroxyethyl-ThPP in the intracellular. pyruvate:thiamin diphosphate acetaldehydetransferase (decarboxylating) (EC 1.2.4.1, 2.2.1.6, 4.1.1.1), encoded by XCR_3927 or XCR_4080 or XCR_4081 or XCR_3656 or XCR_3657 or XCR_0694 or XCR_0696 or XCR_1749 or XCR_4083.
- H(+) + oxaloacetate + phosphate <=> CO(2) + H2O + phosphoenolpyruvate in the intracellular. phosphate:oxaloacetate carboxy-lyase (adding phosphate;phosphoenolpyruvate-forming) (EC 4.1.1.31), encoded by XCR_0930.
- CO(2) + pyruvate + NADPH <=> NADP(+) + (S)-malate in the intracellular. (S)-Malate:NADP+ oxidoreductase(oxaloacetate-decarboxylating) (EC 1.1.1.38, 1.1.1.39, 1.1.1.40, 4.1.1.3), encoded by XCR_3678.
- H2O + fumarate(2-) <=> (S)-malate in the intracellular. (S)-malate hydro-lyase (fumarate-forming) (EC 4.2.1.2), encoded by XCR_1688 or XCR_1760.
- H(+) + NADH(2-) + oxaloacetate <=> NAD(+) + (S)-malate in the intracellular. (S)-malate:NAD+ oxidoreductase (EC 1.1.1.299, 1.1.1.37, 1.1.1.38), encoded by XCR_1121.
- H2O + acetyl-CoA(4-) + glyoxylate <=> H(+) + CoA + (S)-malate in the intracellular. acetyl-CoA:glyoxylate C-acetyltransferase (thioester-hydrolysing, carboxymethyl-forming) (EC 2.3.3.9, 4.1.3.2), encoded by XCR_4276.
- NAD(+) + (S)-malate <=> NADH(2-) + CO(2) + pyruvate in the intracellular. (S)-malate:NAD+ oxidoreductase (decarboxylating) (EC 1.1.1.38, 1.1.1.39, 1.1.1.40, 4.1.1.3), encoded by XCR_3678.
- H2O + pyruvate + Ubiquinone <=> CO(2) + acetate + Ubiquinol in the intracellular. pyruvate:ubiquinone oxidoreductase (EC 1.2.5.1), encoded by XCR_4320.
- H2O + acetaldehyde + NAD(+) <=> 2 H(+) + NADH(2-) + acetate in the intracellular. Acetaldehyde:NAD+ oxidoreductase (EC 1.17.1.4, 1.2.1.18, 1.2.1.19, 1.2.1.21, 1.2.1.22, 1.2.1.24, 1.2.1.28, 1.2.1.3, 1.2.1.31, 1.2.1.32, 1.2.1.36, 1.2.1.39, 1.2.1.41, 1.2.1.46, 1.2.1.47, 1.2.1.48, 1.2.1.5, 1.2.1.69, 1.2.1.8, 1.5.1.12), encoded by XCR_0117 or XCR_2033.
- H(+) + acetate + ATP <=> diphosphate(3-) + acetyl AMP in the intracellular. ATP:acetate adenylyltransferase (EC 6.2.1.1), encoded by XCR_0194.
- H(+) + AMP + acetyl-CoA(4-) <=> CoA + acetyl AMP in the intracellular. acetyl adenylate:CoA acetyltransferase (EC 6.2.1.1), encoded by XCR_0194.
- H2O + NADP(+) + acetaldehyde <=> 2 H(+) + acetate + NADPH in the intracellular. Acetaldehyde:NADP+ oxidoreductase (EC 1.2.1.3, 1.2.1.4, 1.2.1.5), encoded by XCR_0117 or XCR_2033.
- H2O + acetyl phosphate(2-) <=> H(+) + acetate + phosphate in the intracellular. Acetyl phosphate phosphohydrolase (EC 3.6.1.7), encoded by XCR_1051.
- CoA + acetate + ATP <=> acetyl-CoA(4-) + ADP + phosphate in the intracellular. Acetate:CoA ligase (ADP-forming) (EC 6.2.1.13), encoded by XCR_0194.
- H2O + acetyl-CoA(4-) + 3-methyl-2-oxobutanoate <=> H(+) + CoA + (2S)-2-isopropylmalate(2-) in the intracellular. acetyl-CoA:3-methyl-2-oxobutanoate C-acetyltransferase (thioester-hydrolysing, carboxymethyl-forming) (EC 2.3.3.13, 4.1.3.12), encoded by XCR_3659.
- H(+) + malonyl-CoA(5-) + ADP + phosphate <=> acetyl-CoA(4-) + ATP + bicarbonate in the intracellular. Acetyl-CoA:carbon-dioxide ligase (ADP-forming) (EC 6.4.1.2), encoded by XCR_1624 or XCR_2871 or XCR_3986 or XCR_3988.
- CoA + pyruvate <=> acetyl-CoA(4-) + formate in the intracellular. Acetyl-CoA:formate C-acetyltransferase (EC 1.97.1.4, 2.3.1.54), encoded by XCR_0694 or XCR_0696 or XCR_1749 or XCR_3927 or XCR_4080 or XCR_4081 or XCR_4083.
- H(+) + CO(2) + reduced ferredoxin + acetyl-CoA(4-) <=> CoA + oxidized ferredoxin + pyruvate in the intracellular. pyruvate:ferredoxin 2-oxidoreductase (CoA-acetylating) (EC 1.2.7.-, 1.2.7.1), encoded by XCR_0694 or XCR_0696 or XCR_1749 or XCR_3927 or XCR_4080 or XCR_4081 or XCR_4083.
- pyruvate + ATP <=> H(+) + ADP + phosphoenolpyruvate in the intracellular. ATP:pyruvate 2-O-phosphotransferase (EC 2.7.1.40), encoded by XCR_3528 or XCR_2260 or XCR_2435.
- H2O + pyruvate + ATP <=> 2 H(+) + AMP + phosphoenolpyruvate + phosphate in the intracellular. ATP:pyruvate,water phosphotransferase (EC 2.7.9.2), encoded by XCR_2435 or XCR_3528.
- pyruvate + ribonucleoside triphosphate <=> ribonucleoside diphosphate + phosphoenolpyruvate in the intracellular. NTP:pyruvate O2-phosphotransferase (EC 2.7.1.40), encoded by XCR_3528 or XCR_2435.
- CO(2) + ADP + phosphoenolpyruvate <=> ATP + oxaloacetate in the intracellular. ATP:oxaloacetate carboxy-lyase (transphosphorylating;phosphoenolpyruvate-forming) (EC 4.1.1.49), encoded by XCR_0930.
- pyruvate + (S)-malate <=> (S)-lactate + oxaloacetate in the intracellular. (S)-Lactate:oxaloacetate oxidoreductase (EC 1.1.99.7), encoded by XCR_0124.
- 2 H(+) + pyruvate + 2 ferrocytochrome c <=> (S)-lactate + 2 ferricytochrome c in the intracellular. (S)-Lactate:ferricytochrome-c 2-oxidoreductase (EC 1.1.2.3), encoded by XCR_0124.
- H(+) + NADH(2-) + pyruvate <=> (S)-lactate + NAD(+) in the intracellular. (S)-Lactate:NAD+ oxidoreductase (EC 1.1.1.27), encoded by XCR_0124.
- H(+) + NADH(2-) + Enzyme N6-(lipoyl)lysine <=> dihydrolipoylprotein + NAD(+) in the intracellular. enzyme N6-(dihydrolipoyl)lysine:NAD+ oxidoreductase (EC 1.8.1.4), encoded by XCR_0696 or XCR_1749 or XCR_1750 or XCR_1752 or XCR_0694 or XCR_3927 or XCR_4080 or XCR_4081 or XCR_4083.
- H(+) + NADH(2-) + pyruvate <=> (R)-lactate + NAD(+) in the intracellular. (R)-Lactate:NAD+ oxidoreductase (EC 1.1.1.28), encoded by XCR_0875.
- H(+) + (R)-lactate + glutathione <=> (R)-S-lactoylglutathionate(1-) + H2O in the intracellular. (R)-S-Lactoylglutathione hydrolase (EC 3.1.2.6), encoded by XCR_1185.
- methylglyoxal + glutathione <=> (R)-S-lactoylglutathionate(1-) in the intracellular. (R)-S-Lactoylglutathione methylglyoxal-lyase (isomerizing) (EC 4.4.1.5), encoded by XCR_0724.
- H(+) + oxaloacetate + GTP <=> CO(2) + GDP(2-) + phosphoenolpyruvate in the intracellular. GTP:oxaloacetate carboxy-lyase (adding GTP;phosphoenolpyruvate-forming) (EC 4.1.1.32), encoded by XCR_0930.
- H(+) + CO(2) + phosphoenolpyruvate + IDP <=> ITP(3-) + oxaloacetate in the intracellular. ITP:oxaloacetate carboxy-lyase (adding ITP; phosphoenolpyruvate-forming) (EC 4.1.1.32, 4.1.1.49), encoded by XCR_0930.
- H(+) + oxaloacetate + NADPH <=> NADP(+) + (S)-malate in the intracellular. (S)-malate:NADP+ oxidoreductase (EC 1.1.1.299, 1.1.1.82), encoded by XCR_1121.
- succinate(2-) + Ubiquinone <=> Ubiquinol + fumarate(2-) in the intracellular. Succinate:ubiquinone oxidoreductase (EC 1.3.5.1), encoded by XCR_2395 or XCR_2397 or XCR_2398 or XCR_2399.